One subsystem of AGORA2 Bacillus subtilis subsp spizizenii str W23, a genome-scale metabolic model of Bacillus subtilis subsp spizizenii str W23, version 2.01: 4 reactions and 6 genes.

reaction | equation | compartment | EC | gene rule | PMID
(5-Glutamyl)-peptide:amino-acid 5-glutamyltransferase | L-3-Cyanoalanine + L-glutamate + proton <-> gamma-Glutamyl-beta-cyanoalanine + Water | cytosol | 2.3.2.2 | BSUW23_RS18035 or BSUW23_RS10015 | -
(5-Glutamyl)-peptide:amino-acid 5-glutamyltransferase | L-3-Cyanoalanine + L-glutamate + 2 proton -> gamma-Glutamyl-3-aminopropiononitrile + Carbon dioxide + Water | cytosol | 2.3.2.2 | BSUW23_RS10015 or BSUW23_RS18035 | -
Alanyl Aminopeptidase (Cys-Gly) | L-cysteinylglycine + Water -> L-cysteine + Glycine | cytosol | 3.4.11.1, 3.4.11.2, 3.4.11.23, 3.4.13.-, 3.4.13.18 | (BSUW23_RS00795 or BSUW23_RS04105) or BSUW23_RS15885 or BSUW23_RS12290 | -
Gamma-glutamyltransferase | L-cysteinylglycine + L-glutamate -> Reduced glutathione + Water | cytosol | 2.3.2.2 | BSUW23_RS10015 or BSUW23_RS18035 | -

Subsystem: Glutathione metabolism